Alanine, aspartate and glutamate metabolism in Bacillus cereus (strain G9842)
Subsystem of Path2Models BMID000000140580, a genome-scale metabolic model of Bacillus cereus (strain G9842). It holds 32 reactions and 72 genes.
The model assigns no subsystems; reactions are grouped by the KEGG pathway of their KEGG reaction, so a group may be only a fragment of its pathway. Arrows are two-way because the pipeline did not curate directions.

- H2O + L-glutamine zwitterion + 5-phosphoribosyl diphosphate <=> diphosphate(3-) + 5-phosphonato-D-ribosylaminium(1-) + L-glutamate in the intracellular. 5-phosphoribosylamine:diphosphate phospho-alpha-D-ribosyltransferase (glutamate-amidating) (EC 2.4.2.14), encoded by BCG9842_B4979 or MetaCyc_GI5L_323_MONOMER. KEGG R01072.
- H2O + 2 ATP + L-glutamine zwitterion + bicarbonate <=> 2 H(+) + carbamoyl phosphate(2-) + 2 ADP + L-glutamate + phosphate in the intracellular. hydrogen-carbonate:L-glutamine amido-ligase (ADP-forming, carbamate-phosphorylating) (EC 6.3.5.5), encoded by BCG9842_B1256 or BCG9842_B1257 or MetaCyc_GI5L_4008_MONOMER or MetaCyc_GI5L_4007_MONOMER. KEGG R00575.
- H(+) + N-carbamoyl-L-aspartate(2-) + phosphate <=> carbamoyl phosphate(2-) + L-aspartate(1-) in the intracellular. carbamoyl-phosphate:L-aspartate carbamoyltransferase (EC 2.1.3.2), encoded by BCG9842_B1254 or MetaCyc_GI5L_4010_MONOMER. KEGG R01397.
- H(+) + IMP(2-) + L-aspartate(1-) + GTP <=> 2 H(+) + GDP(2-) + N(6)-(1,2-dicarboxylatoethyl)-AMP(4-) + phosphate in the intracellular. IMP:L-aspartate ligase (GDP-forming) (EC 6.3.4.4), encoded by BCG9842_B5341 or MetaCyc_GI5L_5610_MONOMER. KEGG R01135.
- AMP + fumarate(2-) <=> N(6)-(1,2-dicarboxylatoethyl)-AMP(4-) in the intracellular. N6-(1,2-dicarboxyethyl)AMP AMP-lyase (fumarate-forming) (EC 4.3.2.2), encoded by BCG9842_B4984 or MetaCyc_GI5L_318_MONOMER or MetaCyc_GI5L_914_MONOMER. KEGG R01083.
- H(+) + diphosphate(3-) + AMP + L-asparagine zwitterion <=> NH4(+) + ATP + L-aspartate(1-) in the intracellular. L-aspartate:ammonia ligase (AMP-forming) (EC 6.3.1.1, 6.3.5.4), encoded by BCG9842_B3523 or BCG9842_B2121 or BCG9842_B3091 or BCG9842_B3575 or BCG9842_B3794 or BCG9842_B4134 or MetaCyc_GI5L_1153_MONOMER or MetaCyc_GI5L_1704_MONOMER or MetaCyc_GI5L_1756_MONOMER or MetaCyc_GI5L_2186_MONOMER. KEGG R00483.
- H2O + ATP + L-glutamine zwitterion + L-aspartate(1-) <=> H(+) + diphosphate(3-) + AMP + L-asparagine zwitterion + L-glutamate in the intracellular. L-aspartate:L-glutamine amido-ligase (AMP-forming) (EC 6.3.5.4), encoded by BCG9842_B3091 or BCG9842_B3575 or BCG9842_B4134 or BCG9842_B2121 or BCG9842_B3523 or BCG9842_B3794 or BCG9842_B4791 or MetaCyc_GI5L_1153_MONOMER or MetaCyc_GI5L_1704_MONOMER or MetaCyc_GI5L_2186_MONOMER. KEGG R00578.
- NH4(+) + L-aspartate(1-) <=> L-asparagine zwitterion + H2O in the intracellular. L-Asparagine amidohydrolase (EC 3.5.1.1, 3.5.1.38, 3.5.5.4), encoded by BCG9842_B2121 or BCG9842_B3794 or BCG9842_B3091 or BCG9842_B3523 or BCG9842_B3575 or BCG9842_B4134 or MetaCyc_GI5L_1488_MONOMER or MetaCyc_GI5L_3151_MONOMER. KEGG R00485.
- oxaloacetate + L-glutamate <=> 2-oxoglutarate + L-aspartate(1-) in the intracellular. L-Aspartate:2-oxoglutarate aminotransferase (EC 2.6.1.1), encoded by BCG9842_B3744 or MetaCyc_GI5L_2942_MONOMER or MetaCyc_GI5L_1538_MONOMER. KEGG R00355.
- H(+) + 2-oxoglutarate + L-glutamine zwitterion + NADPH <=> NADP(+) + 2 L-glutamate in the intracellular. L-Glutamate:NADP+ oxidoreductase (transaminating) (EC 1.4.1.13), encoded by BCG9842_B4791 or BCG9842_B3744 or BCG9842_B3799 or BCG9842_B3091 or BCG9842_B3575 or BCG9842_B4134 or MetaCyc_GI5L_506_MONOMER. KEGG R00114.
- H(+) + NADH(2-) + 2-oxoglutarate + L-glutamine zwitterion <=> NAD(+) + 2 L-glutamate in the intracellular. L-glutamate:NAD+ oxidoreductase (transaminating) (EC 1.4.1.14), encoded by BCG9842_B4791 or BCG9842_B3744 or BCG9842_B3799 or BCG9842_B3091 or BCG9842_B3575 or BCG9842_B4134 or MetaCyc_GI5L_506_MONOMER. KEGG R00093.
- H2O + NAD(+) + L-glutamate <=> H(+) + NADH(2-) + NH4(+) + 2-oxoglutarate in the intracellular. L-glutamate:NAD+ oxidoreductase (deaminating) (EC 1.4.1.2, 1.4.1.3, 1.4.1.4), encoded by BCG9842_B3799 or BCG9842_B3744 or BCG9842_B4791 or MetaCyc_GI5L_1483_MONOMER. KEGG R00243.
- 4-oxobutanoate + L-glutamate <=> 4-aminobutanoate + 2-oxoglutarate in the intracellular. 4-aminobutanoate:2-oxoglutarate aminotransferase (EC 2.6.1.19), encoded by BCG9842_B4949 or MetaCyc_GI5L_352_MONOMER. KEGG R01648.
- 4-oxobutanoate + L-alanine zwitterion <=> 4-aminobutanoate + pyruvate in the intracellular. 4-aminobutyrate transaminase (pyruvate dependent) (EC 2.6.1.-, 2.6.1.96), encoded by BCG9842_B4949. KEGG R10178.
- H2O + L-alanine zwitterion + NAD(+) <=> H(+) + NADH(2-) + NH4(+) + pyruvate in the intracellular. L-Alanine:NAD+ oxidoreductase (deaminating) (EC 1.4.1.1), encoded by BCG9842_B0504 or BCG9842_B4707 or MetaCyc_GI5L_589_MONOMER or MetaCyc_GI5L_4747_MONOMER. KEGG R00396.
- 2 H(+) + NADH(2-) + succinate(2-) <=> 4-oxobutanoate + H2O + NAD(+) in the intracellular. Succinate-semialdehyde:NAD+ oxidoreductase (EC 1.2.1.16, 1.2.1.24), encoded by BCG9842_B4947. KEGG R00713.
- 2 H2O + (S)-1-pyrroline-5-carboxylate + NAD(+) <=> H(+) + NADH(2-) + L-glutamate in the intracellular. (S)-1-pyrroline-5-carboxylate:NAD+ oxidoreductase (EC 1.5.1.-, 1.5.1.12), encoded by BCG9842_B4965. KEGG R00707.
- H(+) + L-glutamine zwitterion + ADP + phosphate <=> NH4(+) + ATP + L-glutamate in the intracellular. L-Glutamate:ammonia ligase (ADP-forming) (EC 6.3.1.2), encoded by BCG9842_B1502 or BCG9842_B2097 or BCG9842_B4820 or MetaCyc_GI5L_3765_MONOMER. KEGG R00253.
- H2O + L-glutamine zwitterion <=> NH4(+) + L-glutamate in the intracellular. L-Glutamine amidohydrolase (EC 1.4.1.13, 1.4.7.1, 3.5.1.2, 3.5.1.38, 4.3.3.6, 6.3.5.4, 6.3.5.5), encoded by BCG9842_B2097 or BCG9842_B4820 or BCG9842_B1502 or MetaCyc_GI5L_15_MONOMER or MetaCyc_GI5L_506_MONOMER or MetaCyc_GI5L_3705_MONOMER or MetaCyc_GI5L_4008_MONOMER or MetaCyc_GI5L_477_MONOMER or MetaCyc_GI5L_1153_MONOMER or MetaCyc_GI5L_1704_MONOMER or MetaCyc_GI5L_2186_MONOMER or MetaCyc_GI5L_3175_MONOMER or MetaCyc_GI5L_4007_MONOMER. KEGG R00256.
- 2 H2O + (S)-1-pyrroline-5-carboxylate + NADP(+) <=> H(+) + NADPH + L-glutamate in the intracellular. (S)-1-pyrroline-5-carboxylate:NADP+ oxidoreductase (EC 1.5.1.12), encoded by BCG9842_B4965 or MetaCyc_GI5L_337_MONOMER. KEGG R00708.
- L-glutamine zwitterion + beta-D-fructofuranose 6-phosphate(2-) <=> 2-ammonio-2-deoxy-D-glucopyranose 6-phosphate(1-) + L-glutamate in the intracellular. L-glutamine:D-fructose-6-phosphate isomerase (deaminating) (EC 2.6.1.16), encoded by BCG9842_B5133 or BCG9842_B1075 or MetaCyc_GI5L_181_MONOMER. KEGG R00768.
- H2O + NADP(+) + L-glutamate <=> H(+) + NH4(+) + 2-oxoglutarate + NADPH in the intracellular. L-Glutamate:NADP+ oxidoreductase (deaminating) (EC 1.4.1.13, 1.4.1.2, 1.4.1.3, 1.4.1.4), encoded by BCG9842_B3744 or BCG9842_B3799 or BCG9842_B4791 or MetaCyc_GI5L_506_MONOMER. KEGG R00248.
- pyruvate + L-glutamate <=> 2-oxoglutarate + L-alanine zwitterion in the intracellular. L-Alanine:2-oxoglutarate aminotransferase (EC 2.6.1.2), encoded by BCG9842_B0504 or BCG9842_B4707 or BCG9842_B3744. KEGG R00258.
- pyruvate + glycine <=> L-alanine zwitterion + glyoxylate in the intracellular. L-Alanine:glyoxylate aminotransferase (EC 2.6.1.44), encoded by BCG9842_B0504 or BCG9842_B4707. KEGG R00369.
- pyruvate + L-aspartate(1-) <=> L-alanine zwitterion + oxaloacetate in the intracellular. L-alanine:oxaloacetate aminotransferase (EC 2.6.1.12), encoded by BCG9842_B0504 or BCG9842_B4707. KEGG R00400.
- H2O + dioxygen + L-aspartate(1-) <=> NH4(+) + hydrogen peroxide + oxaloacetate in the intracellular. L-Aspartic acid:oxygen oxidoreductase (deaminating) (EC 1.4.3.15, 1.4.3.16, 1.4.3.2), encoded by BCG9842_B0687. KEGG R00357.
- NH4(+) + fumarate(2-) <=> L-aspartate(1-) in the intracellular. L-Aspartate ammonia-lyase (EC 3.5.1.38, 4.3.1.1), encoded by BCG9842_B2122 or BCG9842_B3530 or BCG9842_B4691 or MetaCyc_GI5L_605_MONOMER or MetaCyc_GI5L_1749_MONOMER or MetaCyc_GI5L_3150_MONOMER. KEGG R00490.
- D-aspartate(1-) <=> L-aspartate(1-) in the intracellular. aspartate racemase (EC 5.1.1.13), encoded by BCG9842_B0374 or BCG9842_B2661 or BCG9842_B3120 or MetaCyc_GI5L_2157_MONOMER or MetaCyc_GI5L_2613_MONOMER. KEGG R00491.
- H(+) + diphosphate(3-) + AMP + (N(omega)-L-arginino)succinate(1-) <=> L-citrulline zwitterion + ATP + L-aspartate(1-) in the intracellular. L-Citrulline:L-aspartate ligase (AMP-forming) (EC 6.3.4.5), encoded by BCG9842_B0497 or MetaCyc_GI5L_4754_MONOMER. KEGG R01954.
- 3 H(+) + carbamoyl phosphate(2-) + 2 ADP + phosphate <=> CO(2) + NH4(+) + H2O + 2 ATP in the intracellular. Carbon-dioxide:ammonia ligase (ADP-forming,carbamate-phosphorylating) (EC 6.3.4.16), encoded by BCG9842_B4895 or MetaCyc_GI5L_4008_MONOMER. KEGG R00149.
- 2 H(+) + succinate(2-) + NADPH <=> 4-oxobutanoate + H2O + NADP(+) in the intracellular. Succinate-semialdehyde:NADP+ oxidoreductase (EC 1.2.1.16, 1.2.1.79), encoded by BCG9842_B4947 or MetaCyc_GI5L_354_MONOMER. KEGG R00714.
- L-argininium(1+) + fumarate(2-) <=> (N(omega)-L-arginino)succinate(1-) in the intracellular. 2-(Nomega-L-arginino)succinate arginine-lyase (fumarate-forming) (EC 4.3.2.1), encoded by BCG9842_B0498 or BCG9842_B1660 or MetaCyc_GI5L_3607_MONOMER or MetaCyc_GI5L_4753_MONOMER. KEGG R01086.

Genes: BCG9842_B4979, MetaCyc_GI5L_323_MONOMER, BCG9842_B4984, MetaCyc_GI5L_318_MONOMER, MetaCyc_GI5L_914_MONOMER, BCG9842_B5341, MetaCyc_GI5L_5610_MONOMER, BCG9842_B1256, BCG9842_B1257, MetaCyc_GI5L_4008_MONOMER, MetaCyc_GI5L_4007_MONOMER, BCG9842_B1254, MetaCyc_GI5L_4010_MONOMER, BCG9842_B3523, BCG9842_B2121, BCG9842_B3091, BCG9842_B3575, BCG9842_B3794, BCG9842_B4134, MetaCyc_GI5L_1153_MONOMER, MetaCyc_GI5L_1704_MONOMER, MetaCyc_GI5L_1756_MONOMER, MetaCyc_GI5L_2186_MONOMER, BCG9842_B4791, MetaCyc_GI5L_1488_MONOMER, MetaCyc_GI5L_3151_MONOMER, BCG9842_B0374, BCG9842_B2661, BCG9842_B3120, MetaCyc_GI5L_2157_MONOMER, MetaCyc_GI5L_2613_MONOMER, BCG9842_B0687, BCG9842_B3744, MetaCyc_GI5L_2942_MONOMER, MetaCyc_GI5L_1538_MONOMER, BCG9842_B0497, MetaCyc_GI5L_4754_MONOMER, BCG9842_B2122, BCG9842_B3530, BCG9842_B4691, MetaCyc_GI5L_605_MONOMER, MetaCyc_GI5L_1749_MONOMER, MetaCyc_GI5L_3150_MONOMER, BCG9842_B0498, BCG9842_B1660, MetaCyc_GI5L_3607_MONOMER, MetaCyc_GI5L_4753_MONOMER, BCG9842_B0504, BCG9842_B4707, MetaCyc_GI5L_589_MONOMER, MetaCyc_GI5L_4747_MONOMER, BCG9842_B4947, MetaCyc_GI5L_354_MONOMER, BCG9842_B3799, MetaCyc_GI5L_506_MONOMER, MetaCyc_GI5L_1483_MONOMER, BCG9842_B4949, MetaCyc_GI5L_352_MONOMER, BCG9842_B1502, BCG9842_B2097, BCG9842_B4820, MetaCyc_GI5L_3765_MONOMER, MetaCyc_GI5L_15_MONOMER, MetaCyc_GI5L_3705_MONOMER, MetaCyc_GI5L_477_MONOMER, MetaCyc_GI5L_3175_MONOMER, BCG9842_B4965, MetaCyc_GI5L_337_MONOMER, BCG9842_B5133, BCG9842_B1075, MetaCyc_GI5L_181_MONOMER, BCG9842_B4895